Galactose metabolism in Escherichia coli HM26
Subsystem of AGORA2 Escherichia coli HM26, a genome-scale metabolic model of Escherichia coli HM26, version 2.01. It holds 15 reactions and 23 genes.

1. galactose-6-phosphate isomerase, EC 5.3.1.26
   6-Phospho-D-galactose <=> D-Tagatose 6-phosphate  (cytosol)
   Genes: HM26_RS01355 or WP_001596511.1

2. Galactitol-1-phosphate dehydrogenase, EC 1.1.1.251
   Galactitol 1-phosphate + NAD+ <=> H+ + NADH + D-Tagatose 6-phosphate  (cytosol)
   Genes: (HM26_RS16805 or WP_001595957.1) or (WP_001595957.1 or HM26_RS16805)

3. galactonate dehydratase, EC 4.2.1.6
   D-Galactonate => 2-Dehydro-3-deoxy-D-galactonate + H2O  (cytosol)
   Genes: HM26_RS14620 or HM26_RS14620

4. 2-dehydro-3-deoxygalactonokinase, EC 2.7.1.58
   2-Dehydro-3-deoxy-D-galactonate + ATP => 2-Dehydro-3-deoxy-D-galactonate 6-phosphate + ADP + H+  (cytosol)
   Genes: HM26_RS14630

5. 2-dehydro-3-deoxy-6-phosphogalactonate aldolase, EC 4.1.2.21
   2-Dehydro-3-deoxy-D-galactonate 6-phosphate <=> Glyceraldehyde 3-phosphate + Pyruvate  (cytosol)
   Genes: HM26_RS14625 or HM26_RS08355

6. Tagatose-bisphosphate aldolase, EC 4.1.2.40
   D-Tagatose 1,6-biphosphate <=> Dihydroxyacetone phosphate + Glyceraldehyde 3-phosphate  (cytosol)
   Genes: HM26_RS08735 or HM26_RS24005

7. galactitol-1-phosphate:NAD+ oxidoreductase
   Galactitol 1-phosphate + NAD+ <=> L-Tagatose 6-phosphate + NADH  (cytosol)
   Genes: WP_001595957.1 or HM26_RS16805

8. 3-Ketolactose galactohydrolase
   3-Ketolactose + H2O <=> 3-Keto-beta-D-galactose + beta D-glucose  (cytosol)
   Genes: WP_001550695.1 or HM26_RS18615

9. b-galactosidase, EC 3.2.1.23
   H2O + Lactose => D-Galactose + D-glucose  (cytosol)
   Genes: (WP_001550695.1 or HM26_RS18615) or (WP_001550695.1 or HM26_RS18615)

10. Galactokinase, EC 2.7.1.6
   ATP + D-Galactose => ADP + D-galactopyranose 1-phosphate + H+  (cytosol)
   Genes: WP_000053415.1 or HM26_RS11610

11. Galactose-1-Phosphate Uridylyltransferase, EC 2.7.7.10, 2.7.7.64
   D-galactopyranose 1-phosphate + H+ + UTP <=> Diphosphate + UDP-D-galactose(2-)  (cytosol)
   Genes: WP_001522630.1 or HM26_RS11615

12. UDPglucose 4-Epimerase, EC 5.1.3.2
   UDPglucose <=> UDP-D-galactose(2-)  (cytosol)
   Genes: WP_001265443.1 or HM26_RS11620

13. UDPglucose-Hexose-1-Phosphate Uridylyltransferase, EC 2.7.7.12
   D-galactopyranose 1-phosphate + UDPglucose <=> D-Glucose 1-phosphate + UDP-D-galactose(2-)  (cytosol)

14. UTP-Glucose-1-Phosphate Uridylyltransferase, EC 2.7.7.9
   D-Glucose 1-phosphate + H+ + UTP <=> Diphosphate + UDPglucose  (cytosol)
   Genes: WP_000183060.1 or WP_000718995.1 or HM26_RS16035 or HM26_RS16590

15. 1,4-Lactone hydroxyacylhydrolase
   1,4-Lactone + H2O <=> 4-Hydroxyacid + H+  (cytosol)
   Genes: WP_000635534.1